One subsystem of Leptolyngbya_sp.O-77 (paromita98/RECONSTRUCTION-OF-GENOME-SCALE-METABOLIC-MODEL), a genome-scale metabolic model of an organism or community that the file does not name: 54 reactions and 8 genes.

reaction | equation | compartment | EC | gene rule | PMID
(3R)-3-Hydroxybutanoyl-[acyl-carrier-protein] hydro-lyase | (R)-3-Hydroxybutanoyl-[acyl-carrier protein] → H2O + But-2-enoyl-[acyl-carrier protein] | cytosol | 4.2.1.59, 4.2.1.58, 4.2.1.60, 4.2.1.61 | NZ_AP017367_1_259765_259325 | -
3-hydroxyacyl-[acyl-carrier-protein] dehydratase (n-C4:0) | (R)-3-Hydroxyacyl-[acyl-carrier protein] ⇌ H2O + But-2-enoyl-[acyl-carrier protein] | cytosol | 4.2.1.59, 4.2.1.58, 4.2.1.60, 4.2.1.61 | NZ_AP017367_1_259765_259325 | -
(3R)-3-Hydroxybutanoyl-[acyl-carrier-protein] hydro-lyase | D-3-Hydroxyhexanoyl-[acp] ⇌ H2O + (2E)-Hexenoyl-[acp] | cytosol | 2.3.1.86 | NZ_AP017367_1_259765_259325 or NZ_AP017367_1_648663_650432 | -
Hexanoyl-[acyl-carrier protein]:oxoacyl- and enoyl-reducing and thioester-hydrolysing) | H+ + NADPH + (2E)-Hexenoyl-[acp] → NADP + Hexanoyl-ACP | cytosol | 1.3.1.10, 1.3.1.104, 1.3.1.39 | NZ_AP017367_1_1185278_1186039 or NZ_AP017367_1_648663_650432 | -
hexanoyl-[acyl-carrier protein]:malonyl-[acyl-carrier-protein] C-acyltransferase (decarboxylating) | H+ + Hexanoyl-ACP + Malonyl-acyl-carrierprotein- → CO2 + 3-oxooctanoyl-acp + ACP | cytosol | 2.3.1.179, 2.3.1.41 | NZ_AP017367_1_3902520_3903743 or NZ_AP017367_1_648663_650432 or NZ_AP017367_1_808403_807441 | -
(3R)-3-Hydroxyoctanoyl-[acyl-carrier-protein]:NADP+ oxidoreductase | NADP + (R)-3-Hydroxyoctanoyl-[acyl-carrier protein] ⇌ H+ + NADPH + 3-oxooctanoyl-acp | cytosol | 1.1.1.100 | NZ_AP017367_1_3282122_3281394 or NZ_AP017367_1_648663_650432 | -
(3R)-3-Hydroxypalmitoyl-[acyl-carrier-protein] hydro-lyase | R-3-hydroxypalmitoyl-acyl-carrierprotein- ⇌ H2O + (2E)-Hexadecenoyl-[acp] | cytosol | 2.3.1.86 | NZ_AP017367_1_259765_259325 or NZ_AP017367_1_648663_650432 | -
trans hexadecenoyl-[acp] reductase (NADPH, B-specific) | H+ + NADPH + (2E)-Hexadecenoyl-[acp] ⇌ NADP + Palmitoyl-ACP | cytosol | 1.3.1.10, 1.3.1.104, 1.3.1.39 | NZ_AP017367_1_1185278_1186039 | -
3-oxoacyl-[acyl-carrier-protein] synthase (n-C18:0) | H+ + Malonyl-acyl-carrierprotein- + Palmitoyl-ACP → CO2 + ACP + 3-Oxooctadecanoyl-[acyl-carrier protein] | cytosol | 2.3.1.179, 2.3.1.41 | NZ_AP017367_1_3902520_3903743 | -
3-oxoacyl-[acyl-carrier-protein] reductase (n-C18:0) | H+ + NADPH + 3-Oxooctadecanoyl-[acyl-carrier protein] ⇌ NADP + R-3-Hydroxyoctadecanoyl-acyl-carrierprotein- | cytosol | 1.1.1.100 | NZ_AP017367_1_3282122_3281394 | -
3-hydroxyacyl-[acyl-carrier-protein] dehydratase (n-C18:0) | R-3-Hydroxyoctadecanoyl-acyl-carrierprotein- → H2O + trans-octadec-2-enoyl-[acyl-carrier protein] | cytosol | 4.2.1.59, 4.2.1.58, 4.2.1.60, 4.2.1.61 | NZ_AP017367_1_259765_259325 | -
(3R)-3-Hydroxybutanoyl-[acyl-carrier-protein] hydro-lyase | (R)-3-Hydroxyoctanoyl-[acyl-carrier protein] → H2O + (2E)-Octenoyl-[acp] | cytosol | 2.3.1.86 | NZ_AP017367_1_259765_259325 or NZ_AP017367_1_648663_650432 | -
Octanoyl-[acyl-carrier protein]:malonyl-CoA C-acyltransferase(decarboxylating, oxoacyl- and enoyl-reducing and thioester-hydrolysing) | H+ + NADPH + (2E)-Octenoyl-[acp] → NADP + Octanoyl-ACP | cytosol | 1.3.1.10, 1.3.1.104, 1.3.1.39 | NZ_AP017367_1_1185278_1186039 or NZ_AP017367_1_648663_650432 | -
Octanoyl-[acyl-carrier protein]:malonyl-[acyl-carrier-protein] C-acyltransferase (decarboxylating) | H+ + Octanoyl-ACP + Malonyl-acyl-carrierprotein- → CO2 + 3-oxodecanoyl-acp + ACP | cytosol | 2.3.1.179, 2.3.1.41 | NZ_AP017367_1_3902520_3903743 or NZ_AP017367_1_648663_650432 or NZ_AP017367_1_808403_807441 | -
(3R)-3-Hydroxydecanoyl-[acyl-carrier-protein]:NADP+ oxidoreductase | H+ + NADPH + 3-oxodecanoyl-acp → NADP + (R)-3-Hydroxydecanoyl-[acyl-carrier protein] | cytosol | 1.1.1.100 | NZ_AP017367_1_3282122_3281394 or NZ_AP017367_1_648663_650432 | -
(3R)-3-Hydroxybutanoyl-[acyl-carrier-protein] hydro-lyase | (R)-3-Hydroxydecanoyl-[acyl-carrier protein] ⇌ H2O + (2E)-Decenoyl-[acp] | cytosol | 2.3.1.86 | NZ_AP017367_1_259765_259325 or NZ_AP017367_1_648663_650432 | -
fatty-acyl-ACP hydrolase | H2O + Octanoyl-ACP → H+ + ACP + octanoate | cytosol | 3.1.2.14 | - | -
(3R)-3-Hydroxypalmitoyl-[acyl-carrier-protein] hydro-lyase | HMA ⇌ H2O + (2E)-Tetradecenoyl-[acp] | cytosol | 2.3.1.86 | NZ_AP017367_1_259765_259325 or NZ_AP017367_1_648663_650432 | -
(3R)-3-Hydroxypalmitoyl-[acyl-carrier-protein]:NADP+ oxidoreductase | NADP + R-3-hydroxypalmitoyl-acyl-carrierprotein- ⇌ H+ + NADPH + 3-oxohexadecanoyl-acp | cytosol | 1.1.1.100 | NZ_AP017367_1_3282122_3281394 or NZ_AP017367_1_648663_650432 | -
(3R)-3-Hydroxyhexanoyl-[acyl-carrier-protein]:NADP+ oxidoreductase | NADP + D-3-Hydroxyhexanoyl-[acp] ⇌ H+ + NADPH + 3-Oxohexanoyl-[acp] | cytosol | 1.1.1.100 | NZ_AP017367_1_3282122_3281394 or NZ_AP017367_1_648663_650432 | -
(3R)-3-Hydroxybutanoyl-[acyl-carrier protein]:NADP+ oxidoreductase | NADP + (R)-3-Hydroxybutanoyl-[acyl-carrier protein] ⇌ H+ + NADPH + Acetoacetyl-ACP | cytosol | 1.1.1.100 | NZ_AP017367_1_3282122_3281394 or NZ_AP017367_1_648663_650432 | -
(3R)-3-Hydroxydodecanoyl-[acyl-carrier-protein]:NADP+ oxidoreductase | NADP + D-3-Hydroxydodecanoyl-[acp] ⇌ H+ + NADPH + 3-oxododecanoyl-acp | cytosol | 1.1.1.100 | NZ_AP017367_1_3282122_3281394 or NZ_AP017367_1_648663_650432 | -
(3R)-3-Hydroxytetradecanoyl-[acyl-carrier-protein]:NADP+ oxidoreductase | NADP + HMA ⇌ H+ + NADPH + 3-oxotetradecanoyl-acp | cytosol | 1.1.1.100 | NZ_AP017367_1_3282122_3281394 or NZ_AP017367_1_648663_650432 | -
Tetradecanoyl-[acyl-carrier protein]:malonyl-[acyl-carrier-protein] C-acyltransferase (decarboxylating) | H+ + Myristoyl-ACP + Malonyl-acyl-carrierprotein- → CO2 + 3-oxohexadecanoyl-acp + ACP | cytosol | 2.3.1.179, 2.3.1.41 | NZ_AP017367_1_3902520_3903743 or NZ_AP017367_1_648663_650432 or NZ_AP017367_1_808403_807441 | -
butyryl-[acyl-carrier protein]:malonyl-[acyl-carrier-protein] C-acyltransferase (decarboxylating) | H+ + Butyryl-ACP + Malonyl-acyl-carrierprotein- → CO2 + 3-Oxohexanoyl-[acp] + ACP | cytosol | 2.3.1.179, 2.3.1.41 | NZ_AP017367_1_3902520_3903743 or NZ_AP017367_1_648663_650432 or NZ_AP017367_1_808403_807441 | -
Decanoyl-[acyl-carrier protein]:malonyl-[acyl-carrier-protein] C-acyltransferase (decarboxylating) | H+ + Decanoyl-ACP + Malonyl-acyl-carrierprotein- → CO2 + 3-oxododecanoyl-acp + ACP | cytosol | 2.3.1.179, 2.3.1.41 | NZ_AP017367_1_3902520_3903743 or NZ_AP017367_1_648663_650432 or NZ_AP017367_1_808403_807441 | -
Dodecanoyl-[acyl-carrier protein]: malonyl-CoA C-acyltransferase(decarboxylating, oxoacyl- and enoyl-reducing and thioester-hydrolysing) | H+ + NADPH + (2E)-Dodecenoyl-[acp] → NADP + Dodecanoyl-ACP | cytosol | 1.3.1.10, 1.3.1.104, 1.3.1.39 | NZ_AP017367_1_1185278_1186039 or NZ_AP017367_1_648663_650432 | -
dodecanoyl-[acyl-carrier-protein]:malonyl-[acyl-carrier-protein] C-acyltransferase (decarboxylating) | H+ + Dodecanoyl-ACP + Malonyl-acyl-carrierprotein- → CO2 + 3-oxotetradecanoyl-acp + ACP | cytosol | 2.3.1.179, 2.3.1.41 | NZ_AP017367_1_3902520_3903743 or NZ_AP017367_1_648663_650432 or NZ_AP017367_1_808403_807441 | -
Dodecanoyl-[acyl-carrier-protein] hydrolase | H2O + Dodecanoyl-ACP → H+ + ACP + ddca | cytosol | 3.1.2.21 | NZ_AP017367_1_1132494_1134830 or NZ_AP017367_1_3479093_3476793 | -
Acyl-[acyl-carrier protein]:NADP+ oxidoreductase (A-specific) | H+ + NADPH + trans-2,3-Dehydroacyl-[acyl-carrier protein] → NADP + Acyl-[acyl-carrier protein] | cytosol | 1.3.1.10, 1.3.1.104, 1.3.1.39 | NZ_AP017367_1_1185278_1186039 | -
(3R)-3-Hydroxypalmitoyl-[acyl-carrier protein] hydro-lyase | R-3-hydroxypalmitoyl-acyl-carrierprotein- ⇌ H2O + 2-Hexadecenoyl-[acyl-carrier protein] | cytosol | 4.2.1.59, 4.2.1.58, 4.2.1.60, 4.2.1.61 | NZ_AP017367_1_259765_259325 | -
3-oxoacyl-[acyl-carrier-protein] synthase (n-C12:1) | H+ + Malonyl-acyl-carrierprotein- + cis-dec-3-enoyl-[acyl-carrier protein] → CO2 + ACP + 3-oxo-cis-dodec-5-enoyl-[acyl-carrier protein] | cytosol | 2.3.1.179, 2.3.1.41 | NZ_AP017367_1_3902520_3903743 | -
3-oxoacyl-[acyl-carrier-protein] reductase (n-C12:1) | H+ + NADPH + 3-oxo-cis-dodec-5-enoyl-[acyl-carrier protein] ⇌ NADP + (R)-3-hydroxy-cis-dodec-5-enoyl-[acyl-carrier protein] | cytosol | 1.1.1.100 | NZ_AP017367_1_3282122_3281394 | -
3-hydroxyacyl-[acyl-carrier-protein] dehydratase (n-C12:1) | (R)-3-hydroxy-cis-dodec-5-enoyl-[acyl-carrier protein] → H2O + trans-3-cis-5-dodecenoyl-[acyl-carrier protein] | cytosol | 4.2.1.59, 4.2.1.58, 4.2.1.60, 4.2.1.61 | NZ_AP017367_1_259765_259325 | -
3-oxoacyl-[acyl-carrier-protein] synthase (n-C14:1) | H+ + Malonyl-acyl-carrierprotein- + cis-dodec-5-enoyl-[acyl-carrier protein] → CO2 + ACP + 3-oxo-cis-myristol-7-eoyl-[acyl-carrier protein] | cytosol | 2.3.1.179, 2.3.1.41 | NZ_AP017367_1_3902520_3903743 | -
3-oxoacyl-[acyl-carrier-protein] reductase (n-C14:1) | H+ + NADPH + 3-oxo-cis-myristol-7-eoyl-[acyl-carrier protein] ⇌ NADP + (R)-3-hydroxy-cis-myristol-7-eoyl-[acyl-carrier protein] | cytosol | 1.1.1.100 | NZ_AP017367_1_3282122_3281394 | -
3-hydroxyacyl-[acyl-carrier-protein] dehydratase (n-C14:1) | (R)-3-hydroxy-cis-myristol-7-eoyl-[acyl-carrier protein] → H2O + trans-3-cis-7-myristoleoyl-[acyl-carrier protein] | cytosol | 4.2.1.59, 4.2.1.58, 4.2.1.60, 4.2.1.61 | NZ_AP017367_1_259765_259325 | -
3-oxoacyl-[acyl-carrier-protein] synthase (n-C16:1) | H+ + Malonyl-acyl-carrierprotein- + Tetradecenoyl-ACP → CO2 + ACP + 3-oxo-cis-palm-9-eoyl-[acyl-carrier protein] | cytosol | 2.3.1.179, 2.3.1.41 | NZ_AP017367_1_3902520_3903743 | -
3-oxoacyl-[acyl-carrier-protein] reductase (n-C16:1) | H+ + NADPH + 3-oxo-cis-palm-9-eoyl-[acyl-carrier protein] ⇌ NADP + (R)-3-hydroxy-cis-palm-9-eoyl-[acyl-carrier protein] | cytosol | 1.1.1.100 | NZ_AP017367_1_3282122_3281394 | -
3-hydroxyacyl-[acyl-carrier-protein] dehydratase (n-C16:1) | (R)-3-hydroxy-cis-palm-9-eoyl-[acyl-carrier protein] → H2O + trans-3-cis-9-palmitoleoyl-[acyl-carrier protein] | cytosol | 4.2.1.59, 4.2.1.58, 4.2.1.60, 4.2.1.61 | NZ_AP017367_1_259765_259325 | -
3-oxoacyl-[acyl-carrier-protein] synthase (n-C18:1) | H+ + Malonyl-acyl-carrierprotein- + Hexadecenoyl-ACP → CO2 + ACP + 3-oxo-cis-vacc-11-enoyl-[acyl-carrier protein] | cytosol | 2.3.1.179, 2.3.1.41 | NZ_AP017367_1_3902520_3903743 | -
3-oxoacyl-[acyl-carrier-protein] reductase (n-C18:1) | H+ + NADPH + 3-oxo-cis-vacc-11-enoyl-[acyl-carrier protein] ⇌ NADP + (R)-3-hydroxy-cis-vacc-11-enoyl-[acyl-carrier protein] | cytosol | 1.1.1.100 | NZ_AP017367_1_3282122_3281394 | -
3-hydroxyacyl-[acyl-carrier-protein] dehydratase (n-C18:1) | (R)-3-hydroxy-cis-vacc-11-enoyl-[acyl-carrier protein] → H2O + trans-3-cis-11-vacceoyl-[acyl-carrier protein] | cytosol | 4.2.1.59, 4.2.1.58, 4.2.1.60, 4.2.1.61 | NZ_AP017367_1_259765_259325 | -
fatty-acyl-ACP hydrolase | H2O + Decanoyl-ACP → H+ + ACP + Decanoate | cytosol | 3.1.2.14 | - | -
fatty-acyl-ACP hydrolase | H2O + Myristoyl-ACP → H+ + ACP + Myristic acid | cytosol | 3.1.2.14 | - | -
fatty-acyl-ACP hydrolase | H2O + Octadecanoyl-ACP → H+ + ACP + ocdca | cytosol | 3.1.2.14 | - | -
b-ketoacyl synthetase (Iso-C14:0) | 12 H+ + 8 NADPH + 4 Malonyl-acyl-carrierprotein- + Iso-C6:0 ACP → 4 H2O + 4 CO2 + 8 NADP + 4 ACP + Iso-C14:0 ACP | cytosol | 2.3.1.179, 2.3.1.41 | NZ_AP017367_1_3902520_3903743 | -
b-ketoacyl synthetase (Iso-C15:0) | 12 H+ + 8 NADPH + 4 Malonyl-acyl-carrierprotein- + Iso-C7:0 ACP → 4 H2O + 4 CO2 + 8 NADP + 4 ACP + iso-C15:0 ACP | cytosol | 2.3.1.179, 2.3.1.41 | NZ_AP017367_1_3902520_3903743 | -
b-ketoacyl synthetase (C15:0) | 15 H+ + 10 NADPH + 5 Malonyl-acyl-carrierprotein- + Fatty Acid (n-C5:0 ACP) → 5 H2O + 5 CO2 + 10 NADP + 5 ACP + pentadecanoyl-ACP (n-C15:0ACP) | cytosol | 2.3.1.179, 2.3.1.41 | NZ_AP017367_1_3902520_3903743 | -
b-ketoacyl synthetase (Iso-C16:0) | 15 H+ + 10 NADPH + 5 Malonyl-acyl-carrierprotein- + Iso-C6:0 ACP → 5 H2O + 5 CO2 + 10 NADP + 5 ACP + Iso-C16:0 ACP | cytosol | 2.3.1.179, 2.3.1.41 | NZ_AP017367_1_3902520_3903743 | -
b-ketoacyl synthetase (C17:0) | 18 H+ + 12 NADPH + 6 Malonyl-acyl-carrierprotein- + Fatty Acid (n-C5:0 ACP) → 6 H2O + 6 CO2 + 12 NADP + 6 ACP + heptadecanoyl-ACP (n-C17:0ACP) | cytosol | 2.3.1.179, 2.3.1.41 | NZ_AP017367_1_3902520_3903743 | -
MALONYL-ACPDECARBOX-RXN | H+ + Malonyl-acyl-carrierprotein- → CO2 + Acetyl-ACP | cytosol | 2.3.1.179, 2.3.1.41 | NZ_AP017367_1_3902520_3903743 | -
Acyl-[acyl-carrier-protein]:malonyl-[acyl-carrier-protein] C-acyltransferase (decarboxylating) | H+ + Malonyl-acyl-carrierprotein- + Acetyl-ACP → CO2 + Acetoacetyl-ACP + ACP | cytosol | 2.3.1.179, 2.3.1.41 | NZ_AP017367_1_3902520_3903743 or NZ_AP017367_1_648663_650432 or NZ_AP017367_1_808403_807441 | -
RXN-9548 | H2O + Stearoyl-[acyl-carrier protein] → H+ + ACP + ocdca | cytosol | 3.1.2.14 | - | -

Subsystem: tetradecanoate biosynthesis (mitochondria)